# Metabolic pathways - Balearica regulorum gibbericeps (East African grey crowned-crane) (part 9 of 12)
KEGG pathway breg01100
Organism: Balearica regulorum gibbericeps (East African grey crowned-crane) (Eukaryotes > Animals > Birds > other Neoaves)
Projected from a reference pathway through KEGG orthologs, so not all of it need apply to this organism.
Only part of this genome's gene assignments is listed here.

## Further reactions
  L-Arginine <=> N(omega)-Hydroxyarginine. L-Arginine + Oxygen + NADPH + H+ <=> N(omega)-Hydroxyarginine + NADP+ + H2O (R00558, EC 1.14.13.39). Catalysed by nitric-oxide synthase, brain: NOS1 (104640291); nitric-oxide synthase, inducible: NOS2 (104632464).
  N(omega)-Hydroxyarginine <=> Nitric oxide. NADPH + 2 N(omega)-Hydroxyarginine + 2 Oxygen + H+ <=> NADP+ + 2 Nitric oxide + 2 L-Citrulline + 2 H2O (R00111, EC 1.14.13.39). Catalysed by nitric-oxide synthase, brain: NOS1; nitric-oxide synthase, inducible: NOS2.
  4-Guanidinobutanoate <=> 4-Aminobutanoate. L-Arginine + 4-Aminobutanoate <=> L-Ornithine + 4-Guanidinobutanoate (R01989, EC 2.1.4.1). Catalysed by glycine amidinotransferase: GATM.
  4-Aminobutanoate <=> Homocarnosine. Homocarnosine + H2O <=> 4-Aminobutanoate + L-Histidine (R01992, EC 3.4.13.18, 3.4.13.20). Catalysed by beta-Ala-His dipeptidase: CNDP1; cytosolic nonspecific dipeptidase: CNDP2.
  4-Guanidinobutanoate <=> 4-Aminobutanoate. 4-Guanidinobutanoate + H2O <=> 4-Aminobutanoate + Urea (R01990, EC 3.5.3.7). Catalysed by taurocyamine/4-guanidinobutanoate/3-guanidinopropanoate hydrolase: AGMAT (104637092).
  D-Arginine <=> 5-Guanidino-2-oxopentanoate. D-Arginine + H2O + Oxygen <=> 5-Guanidino-2-oxopentanoate + Ammonia + Hydrogen peroxide (R02923, EC 1.4.3.3). Catalysed by D-amino-acid oxidase: DAO.
  L-Citrulline <=> L-Arginine. 2 L-Arginine + 4 Oxygen + 3 NADPH + 3 H+ <=> 2 Nitric oxide + 2 L-Citrulline + 3 NADP+ + 4 H2O (R00557, EC 1.14.13.39). Catalysed by nitric-oxide synthase, brain: NOS1; nitric-oxide synthase, inducible: NOS2.
  Pyridoxamine phosphate <=> Pyridoxamine. ATP + Pyridoxamine <=> ADP + Pyridoxamine phosphate (R02493, EC 2.7.1.35). Catalysed by pyridoxine kinase: PDXK.
  Pyridoxamine phosphate <=> Pyridoxamine. Pyridoxamine + Orthophosphate <=> Pyridoxamine phosphate + H2O (R02494, EC 3.1.3.74). Catalysed by pyridoxal phosphate phosphatase PHOSPHO2: PHOSPHO2.
  D-Gluconic acid <=> D-Glucono-1,5-lactone. D-Glucono-1,5-lactone + H2O <=> D-Gluconic acid (R01519, EC 3.1.1.17). Catalysed by gluconolactonase: 104630436, 104630810.
  D-Gluconic acid <=> 6-Phospho-D-gluconate. ATP + D-Gluconic acid <=> ADP + 6-Phospho-D-gluconate (R01737, EC 2.7.1.12). Catalysed by gluconokinase: IDNK (104631118).
  Tryptamine <=> Indole-3-acetaldehyde. Tryptamine + H2O + Oxygen <=> Indole-3-acetaldehyde + Ammonia + Hydrogen peroxide (R02173, EC 1.4.3.4). Catalysed by monoamine oxidase: 104635932, 104635933.
  Pregnenolone <=> 3beta-Hydroxypregn-5-en-20-one sulfate. Pregnenolone + 3'-Phosphoadenylyl sulfate <=> 3beta-Hydroxypregn-5-en-20-one sulfate + Adenosine 3',5'-bisphosphate (R08978, EC 2.8.2.2). Catalysed by alcohol sulfotransferase: SULT2B1.
  17alpha-Hydroxyprogesterone <=> Androstenedione. 17alpha-Hydroxyprogesterone + [Reduced NADPH---hemoprotein reductase] + Oxygen <=> Androstenedione + Acetate + [Oxidized NADPH---hemoprotein reductase] + H2O (R08518, EC 1.14.14.32). Catalysed by steroid 17alpha-monooxygenase / 17alpha-hydroxyprogesterone deacetylase: CYP17A1.
  11beta-Hydroxyandrost-4-ene-3,17-dione <=> Adrenosterone. 11beta-Hydroxyandrost-4-ene-3,17-dione + NADP+ <=> Adrenosterone + NADPH + H+ (R04758, EC 1.1.1.146). Catalysed by corticosteroid 11-beta-dehydrogenase isozyme 1: HSD11B1L, 104639109, 104643842.
  Androstenedione <=> 5alpha-Androstane-3,17-dione. 5alpha-Androstane-3,17-dione + NADP+ <=> Androstenedione + NADPH + H+ (R10242, EC 1.3.1.22). Catalysed by 3-oxo-5-alpha-steroid 4-dehydrogenase 2: SRD5A2.
  Androsterone <=> 5alpha-Androstane-3,17-dione. Androsterone + NAD+ <=> 5alpha-Androstane-3,17-dione + NADH + H+ (R02476, EC 1.1.1.-). Catalysed by retinol dehydrogenase / 3alpha-hydroxysteroid dehydrogenase: DHRS9.
  Androsterone <=> Androsterone glucuronide. Androsterone + UDP-glucuronate <=> Androsterone glucuronide + UDP (R02478, EC 2.4.1.17). Catalysed by glucuronosyltransferase: 104631863, UGT2A2, 104637473, 104637474.
  Progesterone <=> 5beta-Pregnane-3,20-dione. 5beta-Pregnane-3,20-dione + Acceptor <=> Progesterone + Reduced acceptor (R02215, EC 1.3.99.6). Catalysed by 3-oxo-5-beta-steroid 4-dehydrogenase: AKR1D1.
  Progesterone <=> 5beta-Pregnane-3,20-dione. Progesterone + NADPH + H+ <=> 5beta-Pregnane-3,20-dione + NADP+ (R02219, EC 1.3.1.3). Catalysed by 3-oxo-5-beta-steroid 4-dehydrogenase: AKR1D1.
  Dehydroepiandrosterone <=> Dehydroepiandrosterone sulfate. 3'-Phosphoadenylyl sulfate + Dehydroepiandrosterone <=> Adenosine 3',5'-bisphosphate + Dehydroepiandrosterone sulfate (R03405, EC 2.8.2.2). Catalysed by alcohol sulfotransferase: SULT2B1.
  Estrone <=> Estradiol-17beta. Estradiol-17beta + NAD+ <=> Estrone + NADH + H+ (R02352, EC 1.1.1.62). Catalysed by 17beta-estradiol 17-dehydrogenase / very-long-chain 3-oxoacyl-CoA reductase: HSD17B12 (104636260); 17beta-estradiol 17-dehydrogenase / 3alpha(17beta)-hydroxysteroid dehydrogenase (NAD+): HSD17B2; 17beta-estradiol 17-dehydrogenase / 3beta-hydroxysteroid 3-dehydrogenase: HSD17B7.
  Estradiol-17beta <=> 19-Oxotestosterone. 19-Oxotestosterone + Oxygen + [Reduced NADPH---hemoprotein reductase] <=> Estradiol-17beta + Formate + [Oxidized NADPH---hemoprotein reductase] + H2O (R03087, EC 1.14.14.14). Catalysed by aromatase: CYP19A1.
  19-Oxotestosterone <=> 19-Hydroxytestosterone. 19-Hydroxytestosterone + [Reduced NADPH---hemoprotein reductase] + Oxygen <=> 19-Oxotestosterone + [Oxidized NADPH---hemoprotein reductase] + 2 H2O (R04761, EC 1.14.14.14). Catalysed by aromatase: CYP19A1.
  19-Hydroxytestosterone <=> Testosterone. Testosterone + [Reduced NADPH---hemoprotein reductase] + Oxygen <=> 19-Hydroxytestosterone + [Oxidized NADPH---hemoprotein reductase] + H2O (R02501, EC 1.14.14.14). Catalysed by aromatase: CYP19A1.
  Testosterone <=> Androstenediol. Testosterone + H+ + NADH <=> Androstenediol + NAD+ (R02499, EC 1.1.1.145, 5.3.3.1). Catalysed by 3beta-hydroxy-Delta5-steroid dehydrogenase / steroid Delta-isomerase: 104641481.
  Estriol <=> 16alpha-Hydroxyestrone. Estriol + NAD+ <=> 16alpha-Hydroxyestrone + NADH + H+ (R04681, EC 1.1.1.62). Catalysed by 17beta-estradiol 17-dehydrogenase / very-long-chain 3-oxoacyl-CoA reductase: HSD17B12; 17beta-estradiol 17-dehydrogenase / 3alpha(17beta)-hydroxysteroid dehydrogenase (NAD+): HSD17B2; 17beta-estradiol 17-dehydrogenase / 3beta-hydroxysteroid 3-dehydrogenase: HSD17B7.
  Estriol <=> 16alpha-Hydroxyestrone. Estriol + NADP+ <=> 16alpha-Hydroxyestrone + NADPH + H+ (R04682, EC 1.1.1.62). Catalysed by 17beta-estradiol 17-dehydrogenase / very-long-chain 3-oxoacyl-CoA reductase: HSD17B12; 17beta-estradiol 17-dehydrogenase / 3alpha(17beta)-hydroxysteroid dehydrogenase (NAD+): HSD17B2; 17beta-estradiol 17-dehydrogenase / 3beta-hydroxysteroid 3-dehydrogenase: HSD17B7.
  Estrone <=> Estradiol-17beta. Estradiol-17beta + NADP+ <=> Estrone + NADPH + H+ (R02353, EC 1.1.1.62). Catalysed by 17beta-estradiol 17-dehydrogenase / very-long-chain 3-oxoacyl-CoA reductase: HSD17B12; 17beta-estradiol 17-dehydrogenase / 3alpha(17beta)-hydroxysteroid dehydrogenase (NAD+): HSD17B2; 17beta-estradiol 17-dehydrogenase / 3beta-hydroxysteroid 3-dehydrogenase: HSD17B7.
  Estrone <=> 16alpha-Hydroxyestrone. Estrone + H+ + Oxygen + NADPH <=> 16alpha-Hydroxyestrone + NADP+ + H2O (R02356, EC 1.14.14.1). Catalysed by cytochrome P450 family 3 subfamily A: 104640169, 104640176.
  Thymidine <=> dTMP. ATP + Thymidine <=> ADP + dTMP (R01567, EC 2.7.1.21). Catalysed by thymidine kinase: TK1 (104629691), CMTM4 (104633124).
  dTMP <=> dTDP. dTDP + H2O <=> dTMP + Orthophosphate (R02092, EC 3.6.1.5). Catalysed by apyrase: 104634551, 104634553, ENTPD3, ENTPD1.
  dTDP <=> dTTP. dTTP + H2O <=> dTDP + Orthophosphate (R02095, EC 3.6.1.5). Catalysed by apyrase: 104634551, 104634553, ENTPD3, ENTPD1.
  dTTP <=> dTMP. dTTP + H2O <=> dTMP + Diphosphate (R11323, EC 3.6.1.9, 3.6.1.-). Catalysed by ectonucleotide pyrophosphatase/phosphodiesterase family member 1/3: ENPP3, ENPP1; putative bifunctional nucleoside triphosphate pyrophosphatase / methyltransferase: ASMTL.
  Thymidine <=> dTMP. dTMP + H2O <=> Thymidine + Orthophosphate (R01569, EC 3.1.3.5, 3.1.3.89). Catalysed by 5'-nucleotidase: NT5C, NT5C1A, NT5C1B, 104640541, NT5C2, NT5M; 5'-deoxynucleotidase: HDDC2; 5'-nucleotidase: NT5E.
  iGb3-Cer + UDP-N-acetyl-D-galactosamine <=> iGb4-Cer. UDP-N-acetyl-D-galactosamine + iGb3-Cer <=> UDP + iGb4-Cer (R11321, EC 2.4.1.79). Catalysed by galactosylgalactosylglucosylceramide beta-D-acetylgalactosaminyltransferase: B3GALNT1.
  iGb4-Cer + UDP-N-acetyl-D-galactosamine <=> (Gal)2 (GalNAc)2 (Glc)1 (Cer)1. UDP-N-acetyl-D-galactosamine + iGb4-Cer <=> UDP + G02977 (R11322, EC 2.4.1.88). Catalysed by globoside alpha-N-acetylgalactosaminyltransferase: GBGT1 (104634641).
  Thomsen-Friedenreich antigen <=> Sialyl T antigen. CMP-N-acetylneuraminate + Thomsen-Friedenreich antigen <=> CMP + Sialyl T antigen (R05913, EC 2.4.3.4). Catalysed by beta-galactoside alpha-2,3-sialyltransferase (sialyltransferase 4A): ST3GAL1 (104629386).
  Sialyl T antigen <=> (Gal)1 (GalNAc)1 (Neu5Ac)2 (Ser/Thr)1. CMP-N-acetylneuraminate + Sialyl T antigen <=> CMP + G00027 (R05914, EC 2.4.3.3, 2.4.3.7). Catalysed by N-acetylgalactosaminide alpha-2,6-sialyltransferase (sialyltransferase 7C): ST6GALNAC3 (104634845); N-acetylgalactosaminide alpha-2,6-sialyltransferase (sialyltransferase 7D): ST6GALNAC4 (104638001); alpha-N-acetylgalactosaminide alpha-2,6-sialyltransferase (sialyltransferase 7A): ST6GALNAC1 (104630012); alpha-N-acetylgalactosaminide alpha-2,6-sialyltransferase (sialyltransferase 7B): ST6GALNAC2 (104637699).
  (GalNAc)1 (GlcNAc)1 (Ser/Thr)1 <=> (Gal)1 (GalNAc)1 (GlcNAc)1 (Ser/Thr)1. UDP-D-galactose + G00031 <=> UDP + G00032 (R07628, EC 2.4.1.-). Catalysed by beta-1,4-galactosyltransferase 5: B4GALT5.
  Biotin <=> Biotinyl-5'-AMP. ATP + Biotin <=> Diphosphate + Biotinyl-5'-AMP (R01074, EC 6.3.4.10, 6.3.4.11, 6.3.4.15, 6.3.4.9). Catalysed by biotin---protein ligase: 104634557.
  Biotinyl-5'-AMP <=> Holo-[carboxylase]. Biotinyl-5'-AMP + Apo-[carboxylase] <=> AMP + Holo-[carboxylase] (R05145, EC 6.3.4.10, 6.3.4.11, 6.3.4.15, 6.3.4.9). Catalysed by biotin---protein ligase: 104634557.
  HCO3- <=> CO2. HCO3- + H+ <=> CO2 + H2O (R10092, EC 4.2.1.1). Catalysed by carbonic anhydrase: CA13 (104630629), CA8 (104630745), CA9 (104631069), CA1 (104632088), CA12 (104632584), CA7 (104633037), 104633233, CA6 (104636570), CA3 (104639074), CA5A (104642028); carbonic anhydrase 2: 104640316; carbonic anhydrase 4: CA4 (104633507).
  Maltose <=> D-Glucose. Maltose + H2O <=> 2 D-Glucose (R00028, EC 3.2.1.20). Catalysed by alpha-glucosidase: 104635661; neutral alpha-glucosidase C: GANC.
  6-Pyruvoyltetrahydropterin <=> 6-Lactoyl-5,6,7,8-tetrahydropterin. 6-Lactoyl-5,6,7,8-tetrahydropterin + NADP+ <=> 6-Pyruvoyltetrahydropterin + NADPH + H+ (R04285, EC 1.1.1.184, 1.1.1.21). Catalysed by aldehyde reductase: 104632186, 104632770, 104640134, 104640135; carbonyl reductase 1: 104633038.
  6-Lactoyl-5,6,7,8-tetrahydropterin <=> Tetrahydrobiopterin. Tetrahydrobiopterin + NADP+ <=> 6-Lactoyl-5,6,7,8-tetrahydropterin + NADPH + H+ (R01813, EC 1.1.1.153). Catalysed by sepiapterin reductase: SPR.
  Tetrahydrobiopterin <=> Dihydrobiopterin. Dihydrobiopterin + NADH + H+ <=> Tetrahydrobiopterin + NAD+ (R01793, EC 1.5.1.34). Catalysed by dihydropteridine reductase: QDPR (104631574).
  7,8-Dihydrobiopterin <=> Sepiapterin. 7,8-Dihydrobiopterin + NADP+ <=> Sepiapterin + NADPH + H+ (R02975, EC 1.1.1.153, 1.1.1.184). Catalysed by sepiapterin reductase: SPR; carbonyl reductase 1: 104633038.
  Tetrahydrobiopterin <=> Dihydrobiopterin. Dihydrobiopterin + NADPH + H+ <=> Tetrahydrobiopterin + NADP+ (R01794, EC 1.5.1.34). Catalysed by dihydropteridine reductase: QDPR.
  Tetrahydrobiopterin <=> 4a-Hydroxytetrahydrobiopterin. L-Phenylalanine + Tetrahydrobiopterin + Oxygen <=> L-Tyrosine + 4a-Hydroxytetrahydrobiopterin (R07211, EC 1.14.16.1). Catalysed by phenylalanine-4-hydroxylase: PAH.
  4a-Hydroxytetrahydrobiopterin <=> Dihydrobiopterin. 4a-Hydroxytetrahydrobiopterin <=> Dihydrobiopterin + H2O (R04734, EC 4.2.1.96). Catalysed by 4a-hydroxytetrahydrobiopterin dehydratase: PCBD2 (104634874), PCBD1 (104639556).
  Tetrahydrobiopterin <=> 4a-Hydroxytetrahydrobiopterin. L-Tyrosine + Tetrahydrobiopterin + Oxygen <=> 3,4-Dihydroxy-L-phenylalanine + 4a-Hydroxytetrahydrobiopterin (R07212, EC 1.14.16.2). Catalysed by tyrosine 3-monooxygenase: TH, 104642948.
  Tetrahydrobiopterin <=> 4a-Hydroxytetrahydrobiopterin. L-Tryptophan + Tetrahydrobiopterin + Oxygen <=> 5-Hydroxy-L-tryptophan + 4a-Hydroxytetrahydrobiopterin (R07213, EC 1.14.16.4). Catalysed by tryptophan 5-monooxygenase: TPH1, TPH2.
  Tetrahydrobiopterin <=> 6-(1'-Hydroxy-2'-oxopropyl)-tetrahydropterin. Tetrahydrobiopterin + NADP+ <=> 6-(1'-Hydroxy-2'-oxopropyl)-tetrahydropterin + NADPH + H+ (R11764, EC 1.1.1.21). Catalysed by aldehyde reductase: 104632186, 104632770, 104640134, 104640135.
  6-(1'-Hydroxy-2'-oxopropyl)-tetrahydropterin <=> 6-Pyruvoyltetrahydropterin. 6-(1'-Hydroxy-2'-oxopropyl)-tetrahydropterin + NADP+ <=> 6-Pyruvoyltetrahydropterin + NADPH + H+ (R11763, EC 1.1.1.153). Catalysed by sepiapterin reductase: SPR.
  Tetrahydrobiopterin <=> 7,8-Dihydrobiopterin. Tetrahydrobiopterin + NADP+ <=> 7,8-Dihydrobiopterin + NADPH + H+ (R11765, EC 1.5.1.3). Catalysed by dihydrofolate reductase: DHFR.
  Naringenin <=> Naringenin 7-O-beta-D-glucoside. Naringenin 7-O-beta-D-glucoside + H2O <=> Naringenin + beta-D-Glucose (R13081, EC 3.2.1.21). Catalysed by beta-glucosidase: 104641356.
  N-Acetylneuraminate <=> N-Acetyl-D-mannosamine. N-Acetylneuraminate <=> N-Acetyl-D-mannosamine + Pyruvate (R01811, EC 4.1.3.3). Catalysed by N-acetylneuraminate lyase: NPL (104629568).
  Tyramine <=> 4-Hydroxyphenylacetaldehyde. Tyramine + H2O + Oxygen <=> 4-Hydroxyphenylacetaldehyde + Ammonia + Hydrogen peroxide (R02382, EC 1.4.3.21, 1.4.3.4). Catalysed by monoamine oxidase: 104635932, 104635933; primary-amine oxidase: 104637102.
  Very-long-chain acyl-CoA <=> Very-long-chain trans-2,3-dehydroacyl-CoA. Very-long-chain acyl-CoA + NADP+ <=> Very-long-chain trans-2,3-dehydroacyl-CoA + NADPH + H+ (R10828, EC 1.3.1.93). Catalysed by very-long-chain enoyl-CoA reductase: TECR (104641842).
  1,3-Diaminopropane <=> 3-Aminopropanal. 1,3-Diaminopropane + Oxygen + H2O <=> 3-Aminopropanal + Ammonia + Hydrogen peroxide (R03139, EC 1.4.3.21). Catalysed by primary-amine oxidase: 104637102.
  (S)-4-Hydroxymandelonitrile <=> Dhurrin. Dhurrin + H2O <=> (S)-4-Hydroxymandelonitrile + beta-D-Glucose (R10035, EC 3.2.1.21). Catalysed by beta-glucosidase: 104641356.
  Sphinganine 1-phosphate <=> Ethanolamine phosphate. Sphinganine 1-phosphate <=> Ethanolamine phosphate + Hexadecanal (R02464, EC 4.1.2.27). Catalysed by sphinganine-1-phosphate aldolase: SGPL1.
  Ethanolamine phosphate <=> Acetaldehyde. Ethanolamine phosphate + H2O <=> Acetaldehyde + Ammonia + Orthophosphate (R00748, EC 4.2.3.2). Catalysed by ethanolamine-phosphate phospho-lyase: ETNPPL (104633547).
  Sphinganine <=> Dihydroceramide. Dihydroceramide + H2O <=> Fatty acid + Sphinganine (R06518, EC 3.5.1.23). Catalysed by dihydroceramidase: ACER3 (104629810); acid ceramidase: ASAH1; neutral ceramidase: ASAH2.
  Sphinganine <=> Sphinganine 1-phosphate. Sphinganine 1-phosphate + H2O <=> Sphinganine + Orthophosphate (R06520, EC 3.1.3.4). Catalysed by phospholipid phosphatase: PLPP2, PLPP1, PLPP3; sphingosine-1-phosphate phosphatase 1: SGPP1 (104633058); sphingosine-1-phosphate phosphotase 2: SGPP2 (104642251).
  Phytosphingosine <=> Phytoceramide. Phytoceramide + H2O <=> Fatty acid + Phytosphingosine (R06528, EC 3.5.1.23). Catalysed by acid ceramidase: ASAH1; neutral ceramidase: ASAH2.
  N-Acylsphingosine <=> Ceramide 1-phosphate. ATP + N-Acylsphingosine <=> ADP + Ceramide 1-phosphate (R01495, EC 2.7.1.138). Catalysed by ceramide kinase: CERK (104638607).
  N-Acylsphingosine <=> Sphingosine. Acyl-CoA + Sphingosine <=> CoA + N-Acylsphingosine (R01496, EC 2.3.1.291, 2.3.1.297, 2.3.1.298, 2.3.1.299). Catalysed by sphingoid base N-stearoyltransferase: CERS1; sphingoid base N-palmitoyltransferase: CERS5, CERS6; very-long-chain ceramide synthase: 104629303, 104629599; very-long-chain ceramide synthase / ultra-long-chain ceramide synthase: CERS3.
  Sphingosine <=> Psychosine. UDP-alpha-D-galactose + Sphingosine <=> UDP + Psychosine (R01928, EC 2.4.1.47). Catalysed by ceramide galactosyltransferase: 104630313, UGT8, 104637738.
  Sphingosine <=> Sphingosine 1-phosphate. Sphingosine 1-phosphate + H2O <=> Sphingosine + Orthophosphate (R06521, EC 3.1.3.4). Catalysed by phospholipid phosphatase: PLPP2, PLPP1, PLPP3; sphingosine-1-phosphate phosphatase 1: SGPP1; sphingosine-1-phosphate phosphotase 2: SGPP2.
  Sphingosine <=> Psychosine. Psychosine + H2O <=> D-Galactose + Sphingosine (R13179, EC 3.2.1.46). Catalysed by galactosylceramidase: GALC (104633263).
  N-Acylsphingosine <=> Glucosylceramide. Glucosylceramide + H2O <=> D-Glucose + N-Acylsphingosine (R01498, EC 3.2.1.45). Catalysed by non-lysosomal glucosylceramidase: GBA2 (104636551).
  N-Acylsphingosine <=> Sphingomyelin. Sphingomyelin + H2O <=> N-Acylsphingosine + Choline phosphate (R02541, EC 3.1.4.12). Catalysed by sphingomyelin phosphodiesterase 2: SMPD2 (104639433); sphingomyelin phosphodiesterase 3: SMPD3 (104640399); sphingomyelin phosphodiesterase 4: SMPD4 (104634460); ectonucleotide pyrophosphatase/phosphodiesterase family member 7: ENPP7 (104636013).
  N-Acylsphingosine <=> Galactosylceramide. Galactosylceramide + H2O <=> D-Galactose + N-Acylsphingosine (R03617, EC 3.2.1.46). Catalysed by galactosylceramidase: GALC.
  Galactosylceramide <=> GM4. Galactosylceramide + N-Acetylneuraminate <=> GM4 + H2O (R04018, EC 3.2.1.18). Catalysed by sialidase-2/3/4: NEU2 (104638493).
  Galactosylceramide <=> Sulfatide. Sulfatide + H2O <=> Galactosylceramide + Sulfate (R04856, EC 3.1.6.8). Catalysed by arylsulfatase A: ARSA (104632123).
  N-Acylsphingosine <=> Ceramide 1-phosphate. Ceramide 1-phosphate + H2O <=> N-Acylsphingosine + Orthophosphate (R06522, EC 3.1.3.4). Catalysed by phospholipid phosphatase: PLPP2, PLPP1, PLPP3; sphingosine-1-phosphate phosphatase 1: SGPP1; sphingosine-1-phosphate phosphotase 2: SGPP2.
  N-Acylsphingosine <=> Sphingomyelin. N-Acylsphingosine + Phosphatidylcholine <=> Sphingomyelin + 1,2-Diacyl-sn-glycerol (R08969, EC 2.7.8.27). Catalysed by sphingomyelin synthase / ceramide phosphoethanolamine synthase / phosphatidylethanolamine phospholipase C: SGMS2 (104630851), SGMS1 (104633298).
  S-(Hydroxymethyl)glutathione <=> S-Formylglutathione. S-(Hydroxymethyl)glutathione + NAD+ <=> S-Formylglutathione + NADH + H+ (R06983, EC 1.1.1.284). Catalysed by S-(hydroxymethyl)glutathione dehydrogenase / alcohol dehydrogenase: ADH5.
  S-Formylglutathione <=> Formate. S-Formylglutathione + H2O <=> Formate + Glutathione (R00527, EC 3.1.2.12). Catalysed by S-formylglutathione hydrolase: ESD (104635216).
  (GlcNAc)2 (Man)5 (Asn)1 <=> (GlcNAc)3 (Man)5 (Asn)1. UDP-N-acetyl-D-glucosamine + G00012 <=> UDP + G00013 (R05983, EC 2.4.1.101). Catalysed by alpha-1,3-mannosyl-glycoprotein beta-1,2-N-acetylglucosaminyltransferase: MGAT1 (104629085).
  (GalNAc)2 (GlcA)1 (S)2 <=> DWA-2. G12336 + H2O <=> DWA-2 + N-Acetylgalactosamine 4-sulfate (R07825, EC 3.2.1.35). Catalysed by hyaluronoglucosaminidase: SPAM1, 104636540, HYAL1, 104641036.
  Molybdoenzyme molybdenum cofactor <=> Thio-molybdenum cofactor. Molybdoenzyme molybdenum cofactor + L-Cysteine + Reduced acceptor + H+ <=> Thio-molybdenum cofactor + L-Alanine + H2O + Acceptor (R11583, EC 2.8.1.9). Catalysed by molybdenum cofactor sulfurtransferase: MOCOS (104642493).
  Dopamine <=> 3,4-Dihydroxyphenylacetaldehyde. Dopamine + H2O + Oxygen <=> 3,4-Dihydroxyphenylacetaldehyde + Ammonia + Hydrogen peroxide (R04300, EC 1.4.3.21, 1.4.3.4). Catalysed by monoamine oxidase: 104635932, 104635933; primary-amine oxidase: 104637102.
  Dopamine <=> 3-Methoxytyramine. S-Adenosyl-L-methionine + Dopamine <=> S-Adenosyl-L-homocysteine + 3-Methoxytyramine (R04301, EC 2.1.1.6). Catalysed by catechol O-methyltransferase: COMT (104634149).
  3-Methoxytyramine <=> 3-Methoxy-4-hydroxyphenylacetaldehyde. 3-Methoxytyramine + H2O + Oxygen <=> 3-Methoxy-4-hydroxyphenylacetaldehyde + Hydrogen peroxide + Ammonia (R04890, EC 1.4.3.4). Catalysed by monoamine oxidase: 104635932, 104635933.
  3-Methoxy-4-hydroxyphenylacetaldehyde <=> Homovanillate. 3-Methoxy-4-hydroxyphenylacetaldehyde + NAD+ + H2O <=> Homovanillate + NADH + H+ (R04888, EC 1.2.1.5). Catalysed by aldehyde dehydrogenase (NAD(P)+): 104634770, 104641978.
  Homovanillate <=> 3,4-Dihydroxyphenylacetate. S-Adenosyl-L-methionine + 3,4-Dihydroxyphenylacetate <=> S-Adenosyl-L-homocysteine + Homovanillate (R03304, EC 2.1.1.6). Catalysed by catechol O-methyltransferase: COMT.
  3-Methoxy-4-hydroxyphenylacetaldehyde <=> Homovanillate. 3-Methoxy-4-hydroxyphenylacetaldehyde + NADP+ + H2O <=> Homovanillate + NADPH + H+ (R04889, EC 1.2.1.5). Catalysed by aldehyde dehydrogenase (NAD(P)+): 104634770, 104641978.
  gamma-L-Glutamyl-L-cysteine <=> 5-Oxoproline + L-Cysteine (R02743, EC 4.3.2.9). Catalysed by gamma-glutamylcyclotransferase: GGCT (104631158).
  Propanoate <=> Propanoyl-CoA. ATP + Propanoate + CoA <=> AMP + Diphosphate + Propanoyl-CoA (R00925, EC 6.2.1.1). Catalysed by acetyl-CoA synthetase: 104633728, ACSS2, ACSS1.
  D-Tagatose 6-phosphate <=> D-Tagatose 1,6-bisphosphate. D-Tagatose 6-phosphate + ATP <=> D-Tagatose 1,6-bisphosphate + ADP (R03236, EC 2.7.1.11). Catalysed by 6-phosphofructokinase 1: PFKP.
  D-Tagatose 6-phosphate <=> D-Tagatose 1,6-bisphosphate. CTP + D-Tagatose 6-phosphate <=> CDP + D-Tagatose 1,6-bisphosphate (R03237, EC 2.7.1.11). Catalysed by 6-phosphofructokinase 1: PFKP.
  D-Tagatose 6-phosphate <=> D-Tagatose 1,6-bisphosphate. UTP + D-Tagatose 6-phosphate <=> UDP + D-Tagatose 1,6-bisphosphate (R03238, EC 2.7.1.11). Catalysed by 6-phosphofructokinase 1: PFKP.
  D-Tagatose 6-phosphate <=> D-Tagatose 1,6-bisphosphate. ITP + D-Tagatose 6-phosphate <=> IDP + D-Tagatose 1,6-bisphosphate (R03239, EC 2.7.1.11). Catalysed by 6-phosphofructokinase 1: PFKP.
  D-myo-Inositol 1,4,5-trisphosphate <=> 1D-myo-Inositol 1,4-bisphosphate. D-myo-Inositol 1,4,5-trisphosphate + H2O <=> 1D-myo-Inositol 1,4-bisphosphate + Orthophosphate (R03394, EC 3.1.3.56). Catalysed by inositol polyphosphate 5-phosphatase INPP5J/K: INPP5K, INPP5J.
  myo-Inositol 4-phosphate <=> myo-Inositol. myo-Inositol 4-phosphate + H2O <=> myo-Inositol + Orthophosphate (R01186, EC 3.1.3.25). Catalysed by myo-inositol-1(or 4)-monophosphatase: IMPA1, IMPA2.
  D-myo-Inositol 1,4,5-trisphosphate <=> 1D-myo-Inositol 1,3,4,5-tetrakisphosphate. 1D-myo-Inositol 1,3,4,5-tetrakisphosphate + H2O <=> D-myo-Inositol 1,4,5-trisphosphate + Orthophosphate (R03434, EC 3.1.3.62). Catalysed by multiple inositol-polyphosphate phosphatase / 2,3-bisphosphoglycerate 3-phosphatase: MINPP1.
  1D-myo-Inositol 1,3,4,5-tetrakisphosphate <=> 1D-myo-Inositol 1,3,4-trisphosphate. ATP + 1D-myo-Inositol 1,3,4-trisphosphate <=> ADP + 1D-myo-Inositol 1,3,4,5-tetrakisphosphate (R03428, EC 2.7.1.159). Catalysed by inositol-1,3,4-trisphosphate 5/6-kinase / inositol-tetrakisphosphate 1-kinase: ITPK1.
  D-myo-Inositol 1,4,5-trisphosphate <=> 1D-myo-Inositol 1,4,5,6-tetrakisphosphate. ATP + D-myo-Inositol 1,4,5-trisphosphate <=> ADP + 1D-myo-Inositol 1,4,5,6-tetrakisphosphate (R05800, EC 2.7.1.151). Catalysed by inositol-polyphosphate multikinase: IPMK.
  1D-myo-Inositol 1,4,5,6-tetrakisphosphate <=> 1D-myo-Inositol 1,3,4,5,6-pentakisphosphate. ATP + 1D-myo-Inositol 1,4,5,6-tetrakisphosphate <=> ADP + 1D-myo-Inositol 1,3,4,5,6-pentakisphosphate (R05801, EC 2.7.1.151). Catalysed by inositol-polyphosphate multikinase: IPMK.
  4-Aminobutyraldehyde <=> 4-Aminobutanoate. 4-Aminobutyraldehyde + NADP+ + H2O <=> 4-Aminobutanoate + NADPH + H+ (R01986, EC 1.2.1.3). Catalysed by aldehyde dehydrogenase (NAD+): ALDH2; aldehyde dehydrogenase family 9 member A1: ALDH9A1; aldehyde dehydrogenase family 7 member A1: ALDH7A1.
  4-Aminobutyraldehyde <=> 4-Aminobutanoate. 4-Aminobutyraldehyde + NAD+ + H2O <=> 4-Aminobutanoate + NADH + H+ (R02549, EC 1.2.1.3). Catalysed by aldehyde dehydrogenase (NAD+): ALDH2; aldehyde dehydrogenase family 9 member A1: ALDH9A1; aldehyde dehydrogenase family 7 member A1: ALDH7A1.
  N-Methylputrescine <=> 1-Methylpyrrolinium. N-Methylputrescine + Oxygen + H+ <=> 1-Methylpyrrolinium + Hydrogen peroxide + Ammonia (R04027, EC 1.4.3.21). Catalysed by primary-amine oxidase: 104637102.
  Putrescine <=> N-Acetylputrescine. Acetyl-CoA + Putrescine <=> CoA + N-Acetylputrescine (R01154, EC 2.3.1.57). Catalysed by diamine N-acetyltransferase: SAT1 (104643758).
  Spermidine <=> Spermine. S-Adenosylmethioninamine + Spermidine <=> 5'-Methylthioadenosine + Spermine (R02869, EC 2.5.1.22). Catalysed by spermine synthase: SMS (104642771).
  5-Hydroxy-L-tryptophan <=> 5-Hydroxy-N-formylkynurenine. 5-Hydroxy-L-tryptophan + Oxygen <=> 5-Hydroxy-N-formylkynurenine (R02702, EC 1.13.11.52). Catalysed by indoleamine 2,3-dioxygenase: 104634789.
  L-Noradrenaline <=> 3,4-Dihydroxymandelaldehyde. L-Noradrenaline + H2O + Oxygen <=> 3,4-Dihydroxymandelaldehyde + Ammonia + Hydrogen peroxide (R02532, EC 1.4.3.4). Catalysed by monoamine oxidase: 104635932, 104635933.
  3,4-Dihydroxymandelaldehyde <=> L-Adrenaline. L-Adrenaline + H2O + Oxygen <=> 3,4-Dihydroxymandelaldehyde + Methylamine + Hydrogen peroxide (R02919, EC 1.4.3.4). Catalysed by monoamine oxidase: 104635932, 104635933.
  L-Adrenaline <=> L-Metanephrine. S-Adenosyl-L-methionine + L-Adrenaline <=> S-Adenosyl-L-homocysteine + L-Metanephrine (R02920, EC 2.1.1.6). Catalysed by catechol O-methyltransferase: COMT.
  L-Metanephrine <=> 3-Methoxy-4-hydroxyphenylglycolaldehyde. L-Metanephrine + H2O + Oxygen <=> 3-Methoxy-4-hydroxyphenylglycolaldehyde + Hydrogen peroxide + Methylamine (R04894, EC 1.4.3.4). Catalysed by monoamine oxidase: 104635932, 104635933.
  3-Methoxy-4-hydroxyphenylglycolaldehyde <=> 3-Methoxy-4-hydroxymandelate. 3-Methoxy-4-hydroxyphenylglycolaldehyde + NAD+ + H2O <=> 3-Methoxy-4-hydroxymandelate + NADH + H+ (R04891, EC 1.2.1.5). Catalysed by aldehyde dehydrogenase (NAD(P)+): 104634770, 104641978.
  3-Methoxy-4-hydroxyphenylglycolaldehyde <=> 3-Methoxy-4-hydroxymandelate. 3-Methoxy-4-hydroxyphenylglycolaldehyde + NADP+ + H2O <=> 3-Methoxy-4-hydroxymandelate + NADPH + H+ (R04892, EC 1.2.1.5). Catalysed by aldehyde dehydrogenase (NAD(P)+): 104634770, 104641978.
  3,4-Dihydroxymandelaldehyde <=> 3,4-Dihydroxyphenylethyleneglycol. 3,4-Dihydroxyphenylethyleneglycol + NAD+ <=> 3,4-Dihydroxymandelaldehyde + NADH + H+ (R04880, EC 1.1.1.1). Catalysed by S-(hydroxymethyl)glutathione dehydrogenase / alcohol dehydrogenase: ADH5; alcohol dehydrogenase 1/7: 104641281, 104641282.
  3,4-Dihydroxyphenylethyleneglycol <=> 3-Methoxy-4-hydroxyphenylethyleneglycol. S-Adenosyl-L-methionine + 3,4-Dihydroxyphenylethyleneglycol <=> S-Adenosyl-L-homocysteine + 3-Methoxy-4-hydroxyphenylethyleneglycol (R04881, EC 2.1.1.6). Catalysed by catechol O-methyltransferase: COMT.
  3,4-Dihydroxymandelaldehyde <=> 3,4-Dihydroxymandelate. 3,4-Dihydroxymandelaldehyde + NAD+ + H2O <=> 3,4-Dihydroxymandelate + NADH + H+ (R04882, EC 1.2.1.5). Catalysed by aldehyde dehydrogenase (NAD(P)+): 104634770, 104641978.
  3,4-Dihydroxymandelate <=> 3-Methoxy-4-hydroxymandelate. S-Adenosyl-L-methionine + 3,4-Dihydroxymandelate <=> S-Adenosyl-L-homocysteine + 3-Methoxy-4-hydroxymandelate (R04887, EC 2.1.1.6). Catalysed by catechol O-methyltransferase: COMT.
  3,4-Dihydroxymandelaldehyde <=> 3,4-Dihydroxymandelate. 3,4-Dihydroxymandelaldehyde + NADP+ + H2O <=> 3,4-Dihydroxymandelate + NADPH + H+ (R04883, EC 1.2.1.5). Catalysed by aldehyde dehydrogenase (NAD(P)+): 104634770, 104641978.
  L-Noradrenaline <=> L-Normetanephrine. S-Adenosyl-L-methionine + L-Noradrenaline <=> S-Adenosyl-L-homocysteine + L-Normetanephrine (R02534, EC 2.1.1.6). Catalysed by catechol O-methyltransferase: COMT.
  L-Normetanephrine <=> 3-Methoxy-4-hydroxyphenylglycolaldehyde. L-Normetanephrine + H2O + Oxygen <=> 3-Methoxy-4-hydroxyphenylglycolaldehyde + Ammonia + Hydrogen peroxide (R04893, EC 1.4.3.4). Catalysed by monoamine oxidase: 104635932, 104635933.
  L-Glutamate 5-semialdehyde <=> L-Glutamate. L-Glutamate 5-semialdehyde + NAD+ + H2O <=> L-Glutamate + NADH + H+ (R00245, EC 1.2.1.88). Catalysed by 1-pyrroline-5-carboxylate dehydrogenase: ALDH4A1.
